One subsystem of output_orthofinder_from_IAI1 (PaulineGHG/aucomana), a genome-scale metabolic model of an organism or community that the file does not name: 3 reactions and 3 genes.

1. arginine succinyltransferase
   L-arginine + succinyl-CoA → H+ + N2-succinyl-L-arginine + coenzyme A  (cytosol)
   Genes: SF1479

2. succinylglutamic semialdehyde dehydrogenase
   N2-succinyl-L-glutamate 5-semialdehyde + NAD+ + H2O → N2-succinylglutamate + NADH + 2 H+  (cytosol)
   Genes: SF1480

3. succinylglutamate desuccinylase
   N2-succinylglutamate + H2O → L-glutamate + succinate  (cytosol)
   Genes: SF1482

Subsystem: L-arginine degradation II (AST pathway)